Energy Production and Conversion in an organism or community that the file does not name
Subsystem of SRR9222296.asm1 (Gibbons-Lab/2021_microbiome_course_data), a genome-scale metabolic model of an organism or community that the file does not name. It holds 3 reactions and 3 genes.
The model file names no subsystems; reactions are grouped by the subsystem or pathway that their identifiers have in BiGG, VMH, KEGG or MetaCyc, so a group may be only a fragment of its pathway.

1. Salicin 6-phosphate glucohydrolase
   H2O + Salicin 6-phosphate <-> 2-(Hydroxymethyl)phenol + Beta D glucose 6 phosphate  (cytosol)
   Genes: k79_52_105

2. Glyceraldehyde-3-phosphate dehydrogenase
   Glyceraldehyde 3-phosphate + NAD+ + Phosphate -> 3-Phospho-D-glyceroyl phosphate + NADH + H+  (cytosol)
   Genes: k79_73_85

3. Phosphofructokinase (s7p)
   ATP + Sedoheptulose 7-phosphate -> ADP + Sedoheptulose 1,7-bisphosphate + H+  (cytosol)
   Genes: k79_96_84

Genes: k79_52_105, k79_73_85, k79_96_84